Steroid biosynthesis in Rhodotorula toruloides NP11
Subsystem of Rhodosporidium toruloides-GEM_v1.3.0 (ranaabarghout/kinGEMs), a genome-scale metabolic model of Rhodotorula toruloides NP11. It holds 31 reactions and 16 genes.
The model file names no subsystems; reactions are grouped by the subsystem or pathway that their identifiers have in BiGG, VMH, KEGG or MetaCyc, so a group may be only a fragment of its pathway.

reaction | equation | compartment | EC | gene rule | PMID
acyl-CoA:sterol acyltransferase (oleoyl-CoA:episterol), ER membrane | oleoyl-CoA + episterol → CoA + episteryl oleate | endoplasmic reticulum membrane | 2.3.1.26 | RHTO_00726 | -
acyl-CoA:sterol acyltransferase (oleoyl-CoA:ergosterol), ER membrane | oleoyl-CoA + ergosterol → CoA + ergosteryl oleate | endoplasmic reticulum membrane | 2.3.1.26 | RHTO_00726 | -
acyl-CoA:sterol acyltransferase (oleoyl-CoA:fecosterol), ER membrane | oleoyl-CoA + fecosterol → CoA + fecosteryl oleate | endoplasmic reticulum membrane | 2.3.1.26 | RHTO_00726 | -
acyl-CoA:sterol acyltransferase (oleoyl-CoA:lanosterol), ER membrane | oleoyl-CoA + lanosterol → CoA + lanosteryl oleate | endoplasmic reticulum membrane | 2.3.1.26 | RHTO_00726 | -
acyl-CoA:sterol acyltransferase (oleoyl-CoA:zymosterol), ER membrane | oleoyl-CoA + zymosterol → CoA + zymosteryl oleate | endoplasmic reticulum membrane | 2.3.1.26 | RHTO_00726 | -
acyl-CoA:sterol acyltransferase (palmitoleoyl-CoA:episterol), ER membrane | palmitoleoyl-CoA(4-) + episterol → CoA + episteryl palmitoleate | endoplasmic reticulum membrane | 2.3.1.26 | RHTO_00726 | -
acyl-CoA:sterol acyltransferase (palmitoleoyl-CoA:ergosterol), ER membrane | palmitoleoyl-CoA(4-) + ergosterol → CoA + ergosteryl palmitoleate | endoplasmic reticulum membrane | 2.3.1.26 | RHTO_00726 | -
acyl-CoA:sterol acyltransferase (palmitoleoyl-CoA:fecosterol), ER membrane | palmitoleoyl-CoA(4-) + fecosterol → CoA + fecosteryl palmitoleate | endoplasmic reticulum membrane | 2.3.1.26 | RHTO_00726 | -
acyl-CoA:sterol acyltransferase (palmitoleoyl-CoA:lanosterol), ER membrane | palmitoleoyl-CoA(4-) + lanosterol → CoA + lanosteryl palmitoleate | endoplasmic reticulum membrane | 2.3.1.26 | RHTO_00726 | -
acyl-CoA:sterol acyltransferase (palmitoleoyl-CoA:zymosterol), ER membrane | palmitoleoyl-CoA(4-) + zymosterol → CoA + zymosteryl palmitoleate | endoplasmic reticulum membrane | 2.3.1.26 | RHTO_00726 | -
C-s24 sterol reductase | ergosta-5,7,22,24(28)-tetraen-3beta-ol + H+ + NADPH → ergosterol + NADP(+) | endoplasmic reticulum | 1.3.1.71 | RHTO_07628 | -
lanosterol synthase | (S)-2,3-epoxysqualene → lanosterol | cytoplasm | 5.4.99.7 | RHTO_04192 | -
cytochrome P450 lanosterol 14-alpha-demethylase (NADP) | 2 H+ + lanosterol + 3 NADPH + 3 oxygen → 4,4-dimethyl-5alpha-cholesta-8,14,24-trien-3beta-ol + formate + 4 H2O + 3 NADP(+) | cytoplasm | 1.14.13.70, 1.6.2.4 | RHTO_03865 and RHTO_06309 | -
C-14 sterol reductase | 4,4-dimethyl-5alpha-cholesta-8,14,24-trien-3beta-ol + H+ + NADPH → 14-demethyllanosterol + NADP(+) | cytoplasm | 1.3.1.70 | RHTO_02033 | -
C-4 sterol methyl oxidase (4,4-dimethylzymosterol) | 14-demethyllanosterol + 3 H+ + 3 NADPH + 3 oxygen → 4beta-methylzymosterol-4alpha-carboxylic acid + 4 H2O + 3 NADP(+) | cytoplasm | 1.14.13.72 | RHTO_02642 | -
C-3 sterol dehydrogenase (4-methylzymosterol) | 4beta-methylzymosterol-4alpha-carboxylic acid + NAD → 3-dehydro-4-methylzymosterol + CO2 + H+ + NADH | cytoplasm | 1.1.1.170 | RHTO_05176 | -
C-3 sterol keto reductase (4-methylzymosterol) | 3-dehydro-4-methylzymosterol + H+ + NADPH → 4alpha-methylzymosterol + NADP(+) | cytoplasm | 1.1.1.270 | RHTO_07171 | -
C-4 methyl sterol oxidase | 4alpha-methylzymosterol + H+ + NADPH + oxygen → H2O + NADP(+) + zymosterol intermediate 1a | cytoplasm | 1.14.13.72 | RHTO_02642 | -
C-3 sterol dehydrogenase | NADP(+) + zymosterol intermediate 1c → CO2 + H+ + NADPH + zymosterol intermediate 2 | cytoplasm | 1.1.1.170 | RHTO_05176 | -
C-3 sterol keto reductase (zymosterol) | H+ + NADPH + zymosterol intermediate 2 → NADP(+) + zymosterol | cytoplasm | 1.1.1.270 | RHTO_07171 | -
S-adenosyl-methionine delta-24-sterol-c-methyltransferase | S-adenosyl-L-methionine + zymosterol → fecosterol + H+ + S-adenosyl-L-homocysteine | cytoplasm | 2.1.1.41 | RHTO_00856 | -
C-8 sterol isomerase | fecosterol → episterol | cytoplasm | 5.-.-.- | RHTO_02709 | -
C-5 sterol desaturase | episterol + H+ + NADPH + oxygen → ergosta-5,7,24(28)-trien-3beta-ol + 2 H2O + NADP(+) | cytoplasm | 1.14.19.20 | RHTO_05229 | -
C-22 sterol desaturase (NADP) | ergosta-5,7,24(28)-trien-3beta-ol + H+ + NADPH + oxygen → ergosta-5,7,22,24(28)-tetraen-3beta-ol + 2 H2O + NADP(+) | cytoplasm | 1.14.19.41 | RHTO_01252 | -
C-4 methyl sterol oxidase | H+ + NADPH + oxygen + zymosterol intermediate 1a → 2 H2O + NADP(+) + zymosterol intermediate 1b | cytoplasm | 1.14.13.72 | RHTO_02642 | -
C-4 methyl sterol oxidase | H+ + NADPH + oxygen + zymosterol intermediate 1b → H2O + NADP(+) + zymosterol intermediate 1c | cytoplasm | 1.14.13.72 | RHTO_02642 | -
squalene epoxidase (NAD) | H+ + NADH + oxygen + squalene → (S)-2,3-epoxysqualene + H2O + NAD | endoplasmic reticulum | 1.14.14.17 | RHTO_01745 | -
squalene epoxidase (NADP) | H+ + NADPH + oxygen + squalene → (S)-2,3-epoxysqualene + H2O + NADP(+) | endoplasmic reticulum | 1.14.14.17 | RHTO_01745 | -
squalene synthase | 2 farnesyl diphosphate + H+ + NADPH → 2 diphosphate + NADP(+) + squalene | cytoplasm | 2.5.1.21 | RHTO_02590 | -
ergosteryl ester hydrolase (16:1), lipid particle | ergosteryl palmitoleate + H2O → ergosterol + H+ + palmitoleate | lipid particle | 3.1.1.13 | RHTO_01062 | -
ergosteryl ester hydrolase (18:1), lipid particle | H2O + ergosteryl oleate → ergosterol + H+ + oleate | lipid particle | 3.1.1.13 | RHTO_01062 | -